Path2Models BMID000000142603: Polyketide sugar unit biosynthesis
Organism: Cyanobium gracile (strain ATCC 27147 / PCC 6307)
4 reactions and 6 genes.
The model assigns no subsystems; reactions are grouped by the KEGG pathway of their KEGG reaction, so a group may be only a fragment of its pathway. Arrows are two-way because the pipeline did not curate directions.

1. dTDP-6-deoxy-L-talose:NADP+ 4-oxidoreductase (MNXR19172_i), EC 1.1.1.133, 1.1.1.134
   H(+) + dTDP-4-dehydro-6-deoxy-L-mannose(2-) + NADPH <=> NADP(+) + dTDP-6-deoxy-beta-L-mannose  (intracellular)
   Genes: Cyagr_1120
   KEGG R02776, R02777

2. dTDP-4-dehydro-6-deoxy-D-glucose 3,5-epimerase (MNXR20325_i), EC 5.1.3.13
   dTDP-4-dehydro-6-deoxy-L-mannose(2-) <=> dTDP-4-dehydro-6-deoxy-alpha-D-glucose  (intracellular)
   Genes: Cyagr_2268 or Cyagr_2273
   KEGG R06514

3. dTDPglucose 4,6-hydro-lyase (MNXR5009_i), EC 4.2.1.46
   H2O + dTDP-4-dehydro-6-deoxy-alpha-D-glucose <=> dTDP-alpha-D-glucose  (intracellular)
   Genes: Cyagr_1121 or Cyagr_2147
   KEGG R06513

4. dTTP:alpha-D-glucose-1-phosphate thymidylyltransferase (MNXR31449_i), EC 2.7.7.24, 2.7.7.33
   H(+) + diphosphate(3-) + dTDP-alpha-D-glucose <=> H(+) + dTTP(3-) + alpha-D-glucose 1-phosphate(2-)  (intracellular)
   Genes: Cyagr_2274
   KEGG R02328